One subsystem of Lactobacillus plantarum strain Nizo1839 (Tjmoutinho/Lactobacillus), a genome-scale metabolic model of Lactiplantibacillus plantarum: 3 reactions and 2 genes.
The model file names no subsystems; reactions are grouped by the subsystem or pathway that their identifiers have in BiGG, VMH, KEGG or MetaCyc, so a group may be only a fragment of its pathway.

1. 1D-myo-Inositol 1-phosphate phosphohydrolase, EC 3.1.3.25
   H2O + Inositol 1-phosphate -> Phosphate + L-Inositol  (cytosol)
   Genes: 1590_._229_._peg_._536

2. ATP:1D-myo-inositol-1,3,4,6-tetrakisphosphate 5-phosphotransferase, EC 2.7.1.140
   ATP + Inositol 1,3,4,6-tetrakisphosphate <-> ADP + Inositol 1,3,4,5,6-pentakisphosphate  (cytosol)
   Genes: 1590_._229_._peg_._1788

3. 1D-myo-Inositol 4-phosphate phosphohydrolase, EC 3.1.3.25
   H2O + Inositol 4-phosphate -> Phosphate + L-Inositol  (cytosol)
   Genes: 1590_._229_._peg_._536

Genes: 1590_._229_._peg_._536, 1590_._229_._peg_._1788

Subsystem: Inositol phosphate metabolism